Arnold2014_fum2_Cntl_Loopless_Rmax (HAHerrmann/FluxSamplingCol0Fum2): maintenance
Organism: Arabidopsis thaliana
3 reactions.

1. Maintenance (NGAM_c)
   ATP + H2O, water -> ADP + H+, proton + Orthophosphate  (cytosol) Closed in the default model.

2. Maintenance (NGAM_h)
   H2O, water + ATP -> H+, proton + Orthophosphate + ADP  (chloroplast) Closed in the default model.

3. Maintenance (NGAM_m)
   ATP + H2O, water -> Orthophosphate + H+, proton + ADP  (mitochondrion) Closed in the default model.